Pyrimidine metabolism in Rhizobium fredii (strain HH103)
Subsystem of Path2Models BMID000000141932, a genome-scale metabolic model of Rhizobium fredii (strain HH103). It holds 51 reactions and 47 genes.
The model assigns no subsystems; reactions are grouped by the KEGG pathway of their KEGG reaction, so a group may be only a fragment of its pathway. Arrows are two-way because the pipeline did not curate directions.

reaction | equation | compartment | EC | gene rule | PMID
MNXR56029_i: ATP:UMP phosphotransferase | UDP + ADP <-> ATP + UMP(2-) | intracellular | 2.7.4.14, 2.7.4.22, 2.7.4.25, 2.7.4.4 | SFHH103_01220 or SFHH103_03821 | -
MNXR56037_i: UMP:diphosphate phospho-alpha-D-ribosyltransferase | uracil + 5-phosphoribosyl diphosphate <-> diphosphate(3-) + UMP(2-) | intracellular | 2.4.2.9 | SFHH103_03630 | -
MNXR55810_i: Orotidine-5'-phosphate:diphosphate phospho-alpha-D-ribosyl-transferase | orotate + 5-phosphoribosyl diphosphate <-> diphosphate(3-) + orotidine 5'-phosphate(3-) | intracellular | 2.4.2.10 | SFHH103_00110 | -
MNXR3967_i: orotidine-5'-phosphate carboxy-lyase (UMP-forming) | H(+) + orotidine 5'-phosphate(3-) <-> CO(2) + UMP(2-) | intracellular | 4.1.1.23 | SFHH103_03903 | -
MNXR3875_i: Uridine 5'-monophosphate phosphohydrolase | H2O + UMP(2-) <-> uridine + phosphate | intracellular | 3.1.3.1, 3.1.3.2, 3.1.3.25, 3.1.3.31, 3.1.3.5, 3.1.4.16 | SFHH103_01255 or SFHH103_02859 | -
MNXR1374_i: Cytidine aminohydrolase | H(+) + H2O + cytidine <-> NH4(+) + uridine | intracellular | 3.5.4.5 | SFHH103_03626 | -
MNXR1476_i: CTP aminohydrolase | H(+) + H2O + CTP(3-) <-> UTP (3-) + NH4(+) | intracellular | 3.5.4.13 | SFHH103_00178 | -
MNXR1317_i: UTP:ammonia ligase (ADP-forming) | 2 H(+) + CTP(3-) + ADP + phosphate <-> UTP (3-) + NH4(+) + ATP | intracellular | 6.3.4.2 | SFHH103_01163 | -
MNXR1306_i: Cytosine aminohydrolase | H(+) + H2O + cytosine <-> NH4(+) + uracil | intracellular | 3.5.4.1 | SFHH103_05504 | -
MNXR1475_i: dCTP aminohydrolase | H(+) + H2O + dCTP(3-) <-> NH4(+) + dUTP(3-) | intracellular | 3.5.4.13, 3.5.4.14 | SFHH103_00178 | -
MNXR1816_i: dUTP nucleotidohydrolase | H2O + dUTP(3-) <-> H(+) + diphosphate(3-) + dUMP | intracellular | 3.6.1.19, 3.6.1.23 | SFHH103_03943 | -
MNXR1812_i: ATP:deoxyuridine 5'-phosphotransferase | H(+) + dUMP + ADP <-> ATP + 2'-deoxyuridine | intracellular | 2.7.1.21, 2.7.1.76 | SFHH103_02234 | -
MNXR1478_i: Deoxycytidine aminohydrolase | H(+) + H2O + 2'-deoxycytidine <-> NH4(+) + 2'-deoxyuridine | intracellular | 3.5.4.14, 3.5.4.5 | SFHH103_03626 | -
MNXR1813_i: deoxyuridine:orthophosphate 2-deoxy-D-ribosyltransferase | 2'-deoxyuridine + phosphate <-> uracil + 2-deoxy-alpha-D-ribose 1-phosphate(2-) | intracellular | 2.4.2.1, 2.4.2.2, 2.4.2.23, 2.4.2.4 | SFHH103_03627 or SFHH103_03628 | -
MNXR5093_i: thymidine:phosphate deoxy-alpha-D-ribosyltransferase | thymidine + phosphate <-> thymine + 2-deoxy-alpha-D-ribose 1-phosphate(2-) | intracellular | 2.4.2.2, 2.4.2.4 | SFHH103_03628 | -
MNXR9867_i: 5-Methylcytosine aminohydrolase | H(+) + H2O + 5-methylcytosine <-> NH4(+) + thymine | intracellular | 3.5.4.1 | SFHH103_05504 | -
MNXR61268_i: uracil,FMNH2:oxygen oxidoreductase (uracil hydroxylating, ring-opening) | H(+) + (Z)-3-ureidoacrylate peracid + flavin mononucleotide <-> uracil + FMNH2 + dioxygen | intracellular | 1.14.99.46 | SFHH103_05221 | -
MNXR56054_i: uracil hydro-lyase (adding D-ribose 5-phosphate;pseudouridine-5'-phosphate-forming) | H2O + pseudouridine 5'-phosphate(2-) <-> uracil + D-ribose 5-phosphate | intracellular | 3.2.-.-, 4.2.1.70 | SFHH103_01536 | -
MNXR5095_i: 5,10-Methylenetetrahydrofolate:dUMP C-methyltransferase | (6R)-5,10-methylenetetrahydrofolate + dUMP <-> dTMP + dihydrofolate(2-) | intracellular | 2.1.1.45 | SFHH103_01965 | -
MNXR3878_i: Thymidylate 5'-phosphohydrolase | H2O + dTMP <-> thymidine + phosphate | intracellular | 3.1.3.35, 3.1.3.5 | SFHH103_01255 or SFHH103_02859 | -
MNXR5091_i: ATP:thymidine 5'-phosphotransferase | H(+) + dTMP + ADP <-> ATP + thymidine | intracellular | 2.7.1.21 | SFHH103_02234 | -
MNXR59158_i: UTP:RNA uridylyltransferase | diphosphate(3-) + A 3'-phosphopolynucleotide <-> UTP (3-) + A 3'-phosphopolynucleotide | intracellular | 2.7.7.48, 2.7.7.52, 2.7.7.6 | SFHH103_00756 or SFHH103_01067 or SFHH103_01068 or SFHH103_01099 | -
MNXR59153_i: polyribonucleotide:phosphate uridylyltransferase | UDP + A 3'-phosphopolynucleotide <-> A 3'-phosphopolynucleotide + phosphate | intracellular | 2.7.7.8 | SFHH103_03807 | -
MNXR59157_i: CTP:RNA cytidylyltransferase (DNA-directed) | A 3'-phosphopolynucleotide + CTP(3-) <-> diphosphate(3-) + A 3'-phosphopolynucleotide | intracellular | 2.7.7.48, 2.7.7.6 | SFHH103_00756 or SFHH103_01067 or SFHH103_01068 or SFHH103_01099 | -
MNXR59155_i: polyribonucleotide:phosphate cytidylyltransferase | CDP + A 3'-phosphopolynucleotide <-> A 3'-phosphopolynucleotide + phosphate | intracellular | 2.7.7.8 | SFHH103_03807 | -
MNXR14584_i: Deoxycytidine triphosphate:DNA deoxynucleotidyltransferase (DNA-directed) | diphosphate(3-) + DNA <-> dCTP(3-) + DNA | intracellular | 2.7.7.7 | SFHH103_00834 or SFHH103_01009 or SFHH103_01493 or SFHH103_03490 or SFHH103_03503 or SFHH103_03694 or SFHH103_03791 or SFHH103_03906 or SFHH103_04718 | -
MNXR55764_i: ATP:dCDP phosphotransferase | H(+) + ATP + dCDP <-> dCTP(3-) + ADP | intracellular | 2.7.4.6 | SFHH103_00842 | -
MNXR14585_i: deoxythymidine triphosphate:DNA deoxynucleotidyltransferase (DNA-directed) | diphosphate(3-) + DNA <-> dTTP(3-) + DNA | intracellular | 2.7.7.7 | SFHH103_00834 or SFHH103_01009 or SFHH103_01493 or SFHH103_03490 or SFHH103_03503 or SFHH103_03694 or SFHH103_03791 or SFHH103_03906 or SFHH103_04718 | -
MNXR55761_i: ATP:dTDP phosphotransferase | H(+) + dTDP + ATP <-> dTTP(3-) + ADP | intracellular | 2.7.4.6 | SFHH103_00842 | -
MNXR3903_i: Uridine triphosphate pyrophosphohydrolase | H(+) + diphosphate(3-) + UMP(2-) <-> UTP (3-) + H2O | intracellular | 3.1.3.31, 3.1.4.1, 3.6.1.19, 3.6.1.23, 3.6.1.8, 3.6.1.9 | SFHH103_01189 | -
MNXR55759_i: ATP:UDP phosphotransferase | H(+) + UDP + ATP <-> UTP (3-) + ADP | intracellular | 2.7.4.6 | SFHH103_00842 | -
MNXR32700_i: UTP:L-glutamine amido-ligase (ADP-forming) | 2 H(+) + CTP(3-) + ADP + L-glutamate + phosphate <-> UTP (3-) + H2O + ATP + L-glutamine zwitterion | intracellular | 6.3.4.2 | SFHH103_01163 | -
MNXR33037_i: hydrogen-carbonate:L-glutamine amido-ligase (ADP-forming, carbamate-phosphorylating) | H2O + 2 ATP + L-glutamine zwitterion + bicarbonate <-> 2 H(+) + carbamoyl phosphate(2-) + 2 ADP + L-glutamate + phosphate | intracellular | 6.3.5.5 | SFHH103_01466 or SFHH103_02133 or SFHH103_05959 | -
MNXR856_i: carbamoyl-phosphate:L-aspartate carbamoyltransferase | H(+) + N-carbamoyl-L-aspartate(2-) + phosphate <-> carbamoyl phosphate(2-) + L-aspartate(1-) | intracellular | 2.1.3.2 | SFHH103_01026 | -
MNXR3899_i: CTP diphosphohydrolase (diphosphate-forming) | H2O + CTP(3-) <-> H(+) + diphosphate(3-) + CMP | intracellular | 3.6.1.-, 3.6.1.19, 3.6.1.8 | SFHH103_01189 | -
MNXR55763_i: ATP:dUDP phosphotransferase | H(+) + ATP + dUDP <-> dUTP(3-) + ADP | intracellular | 2.7.4.6 | SFHH103_00842 | -
MNXR39729_i: UDP-glucose glucophosphohydrolase | H2O + UDP-D-glucose(2-) <-> 2 H(+) + UMP(2-) + alpha-D-glucose 1-phosphate(2-) | intracellular | 3.6.1.45, 3.6.1.8, 3.6.1.9 | SFHH103_01189 | -
MNXR1576_i: (S)-dihydroorotate amidohydrolase | H2O + (S)-dihydroorotate <-> H(+) + N-carbamoyl-L-aspartate(2-) | intracellular | 3.5.2.3 | SFHH103_00109 or SFHH103_01025 | -
MNXR1580_i: 5,6-Dihydrouracil amidohydrolase | H2O + 5,6-dihydrouracil <-> H(+) + N-carbamoyl-beta-alaninate | intracellular | 3.5.2.2 | SFHH103_02348 | -
MNXR55760_i: ATP:CDP phosphotransferase | H(+) + CDP + ATP <-> CTP(3-) + ADP | intracellular | 2.7.4.3, 2.7.4.6 | SFHH103_00842 | -
MNXR55182_i: ATP:CMP phosphotransferase | CDP + ADP <-> ATP + CMP | intracellular | 2.7.4.14, 2.7.4.25, 2.7.4.3 | SFHH103_03821 | -
MNXR3877_i: Cytidine-5'-monophosphate phosphohydrolase | H2O + CMP <-> cytidine + phosphate | intracellular | 3.1.3.1, 3.1.3.2, 3.1.3.5 | SFHH103_01255 or SFHH103_02859 | -
MNXR55230_i: 5,6-Dihydrothymine amidohydrolase | H2O + 5,6-dihydrothymine <-> H(+) + 3-ureido-isobutyrate | intracellular | 3.5.2.2 | SFHH103_02348 | -
MNXR34_i: 2',3'-Cyclic UMP 3'-nucleotidohydrolase | H2O + 2',3'-cyclic UMP <-> H(+) + 3'-UMP | intracellular | 3.1.4.16 | SFHH103_01382 | -
MNXR35_i: 2',3'-Cyclic CMP 3'-nucleotidohydrolase | H2O + 2',3'-cyclic CMP <-> H(+) + 3'-CMP | intracellular | 3.1.4.16 | SFHH103_01382 | -
MNXR55892_i: 2'-Deoxyuridine 5'-diphosphate:oxidized-thioredoxin 2'-oxidoreductase | thioredoxin + UDP <-> thioredoxin disulfide + H2O + dUDP | intracellular | 1.17.4.1 | SFHH103_01449 or SFHH103_06724 or SFHH103_06725 | -
MNXR5117_i: NADPH:oxidized-thioredoxin oxidoreductase | H(+) + thioredoxin disulfide + NADPH <-> thioredoxin + NADP(+) | intracellular | 1.6.4.5, 1.8.1.9 | SFHH103_01457 or SFHH103_06636 | -
MNXR55890_i: 2'-Deoxycytidine diphosphate:oxidized-thioredoxin 2'-oxidoreductase | thioredoxin + CDP <-> thioredoxin disulfide + H2O + dCDP | intracellular | 1.17.4.1 | SFHH103_01449 or SFHH103_06724 or SFHH103_06725 | -
MNXR55188_i: ATP:dCMP phosphotransferase | dCDP + ADP <-> dCMP(2-) + ATP | intracellular | 2.7.4.14, 2.7.4.25, 2.7.4.- | SFHH103_03821 | -
MNXR3876_i: 2'-Deoxycytidine 5'-monophosphate phosphohydrolase | H2O + dCMP(2-) <-> 2'-deoxycytidine + phosphate | intracellular | 3.1.3.-, 3.1.3.5 | SFHH103_01255 or SFHH103_02859 | -
MNXR55753_i: dCDP nucleotidohydrolase | H2O + dCDP <-> H(+) + dCMP(2-) + phosphate | intracellular | 3.6.1.12, 3.6.1.15, 3.6.1.19, 3.6.1.6, 3.6.1.9 | SFHH103_03821 | -

Genes: SFHH103_01449, SFHH103_06724, SFHH103_06725, SFHH103_01220, SFHH103_03821, SFHH103_01466, SFHH103_02133, SFHH103_05959, SFHH103_01026, SFHH103_00109, SFHH103_01025, SFHH103_00110, SFHH103_03807, SFHH103_00756, SFHH103_01067, SFHH103_01068, SFHH103_01099, SFHH103_00842, SFHH103_00178, SFHH103_01163, SFHH103_03630, SFHH103_01255, SFHH103_02859, SFHH103_02348, SFHH103_03626, SFHH103_05504, SFHH103_01457, SFHH103_06636, SFHH103_00834, SFHH103_01009, SFHH103_01493, SFHH103_03490, SFHH103_03503, SFHH103_03694, SFHH103_03791, SFHH103_03906, SFHH103_04718, SFHH103_03943, SFHH103_02234, SFHH103_03627, SFHH103_03628, SFHH103_01965, SFHH103_03903, SFHH103_01189, SFHH103_01382, SFHH103_05221, SFHH103_01536